One subsystem of AGORA2 Streptococcus nov ERR2221358, a genome-scale metabolic model of Streptococcus nov ERR2221358, version 2.01: 3 reactions and 2 genes.

- 6,7-dihydrobiopterin + proton + Nicotinamide adenine dinucleotide - reduced => Nicotinamide adenine dinucleotide + 5,6,7,8-tetrahydrobiopterin in the cytosol. 6, 7-Dihydropteridine Reductase (EC 1.5.1.34), encoded by ERR2221358.contigs.RAST.CDS.1677.
- GTP + Water => 7,8-dihydroneopterin 3-triphosphate(4-) + Formate + proton in the cytosol. GTP Cyclohydrolase I (EC 3.5.4.16), encoded by ERR2221358.contigs.RAST.CDS.368.
- 6,7-dihydrobiopterin + proton + Nicotinamide adenine dinucleotide phosphate - reduced => Nicotinamide adenine dinucleotide phosphate + 5,6,7,8-tetrahydrobiopterin in the cytosol. NADPH:6, 7-Dihydropteridine Oxidoreductase Ec:1.5.1.34, encoded by ERR2221358.contigs.RAST.CDS.1677.

Genes: ERR2221358.contigs.RAST.CDS.1677, ERR2221358.contigs.RAST.CDS.368

Subsystem: Tetrahydrobiopterin metabolism